Histidine metabolism in Escherichia coli O26 H11 str CVM9952
Subsystem of AGORA2 Escherichia coli O26 H11 str CVM9952, a genome-scale metabolic model of Escherichia coli O26 H11 str CVM9952, version 2.01. It holds 12 reactions and 9 genes.

1. ATP phosphoribosyltransferase (ATPPRT), EC 2.4.2.17
   ATP + 5-Phospho-alpha-D-ribose 1-diphosphate -> Diphosphate + 1-(5-Phosphoribosyl)-ATP  (cytosol)
   Genes: 1163738.3.5262_1.peg
   MetaNetX MNXR68424

2. phosphoribosyl-ATP pyrophosphatase (PRATPP), EC 3.6.1.31
   H2O + 1-(5-Phosphoribosyl)-ATP -> H+ + Diphosphate + 1-(5-Phosphoribosyl)-AMP  (cytosol)
   Genes: 1163738.3.2087_5_4.peg
   MetaNetX MNXR4426

3. phosphoribosyl-AMP cyclohydrolase (PRAMPC), EC 3.5.4.19
   H2O + 1-(5-Phosphoribosyl)-AMP -> 1-(5-Phosphoribosyl)-5-[(5-phosphoribosylamino)methylideneamino]imidazole-4-carboxamide  (cytosol)
   Genes: 1163738.3.2087_5_4.peg
   MetaNetX MNXR4424

4. 1-(5-phosphoribosyl)-5-[(5-phosphoribosylamino)methylideneamino)imidazole-4-carboxamide isomerase (PRMICI), EC 5.3.1.16
   1-(5-Phosphoribosyl)-5-[(5-phosphoribosylamino)methylideneamino]imidazole-4-carboxamide <-> 5-[(5-phospho-1-deoxyribulos-1-ylamino)methylideneamino]-1-(5-phosphoribosyl)imidazole-4-carboxamide  (cytosol)
   Genes: 1163738.3.2089_6.peg
   MetaNetX MNXR4439

5. Imidazole-glycerol-3-phosphate synthase (IG3PS), EC 2.4.2.-
   L-glutamine + 5-[(5-phospho-1-deoxyribulos-1-ylamino)methylideneamino]-1-(5-phosphoribosyl)imidazole-4-carboxamide -> 5-Amino-1-(5-Phospho-D-ribosyl)imidazole-4-carboxamide + D-erythro-1-(Imidazol-4-yl)glycerol 3-phosphate + L-glutamate + H+  (cytosol)
   Genes: 1163738.3.2090_7.peg
   MetaNetX MNXR31741

6. imidazoleglycerol-phosphate dehydratase (IGPDH), EC 4.2.1.19
   D-erythro-1-(Imidazol-4-yl)glycerol 3-phosphate -> H2O + 3-(Imidazol-4-yl)-2-oxopropyl phosphate  (cytosol)
   Genes: 1163738.3.2091_11_8.peg
   MetaNetX MNXR3090

7. Histidinol-phosphate aminotransferase (EC 2.6.1.9) (HSTPTr)
   2-Oxoglutarate + L-Histidinol phosphate <-> L-glutamate + 3-(Imidazol-4-yl)-2-oxopropyl phosphate  (cytosol)
   Genes: 1163738.3.2092_9.peg
   MetaNetX MNXR31722

8. histidinol-phosphatase (HISTP), EC 3.1.3.15
   H2O + L-Histidinol phosphate -> L-Histidinol + phosphate  (cytosol)
   Genes: 1163738.3.2091_11_8.peg
   MetaNetX MNXR2969

9. histidinol dehydrogenase (HISTD), EC 1.1.1.23
   H2O + L-Histidinol + 2 NAD+ -> 3 H+ + L-histidine + 2 NADH  (cytosol)
   Genes: 1163738.3.5263_15.peg
   MetaNetX MNXR2968

10. L-histidinol:NAD+ oxidoreductase (HISTDOX)
   L-Histidinol + NAD+ <-> H+ + L-Histidinal + NADH  (cytosol)
   Genes: BD54_RS01510
   MetaNetX MNXR58251

11. L-histidinal:NAD+ oxidoreductase (HISTLOX)
   H2O + L-Histidinal + NAD+ -> 2 H+ + L-histidine + NADH  (cytosol)
   Genes: BD54_RS01510
   MetaNetX MNXR59227

12. iad[c] amidohydrolase (INHINDH), EC 3.5.1.4
   H2O + Indole-3-acetamide -> indole-3-acetate + Ammonium  (cytosol)
   Genes: BD54_RS02905
   MetaNetX MNXR81679